Klebsiella_oxytoca_Metacyc (JunGeng/Microbiota-D3): ethanol degradation IV
Organism: Klebsiella oxytoca
3 reactions and 3 genes.

reaction | equation | compartment | EC | gene rule | PMID
RXN66-1: ethanol peroxidase | ethanol + hydrogen peroxide → acetaldehyde + 2 H2O | system | 1.11.1.6 | WP_047723175.1 | -
RXN66-3: acetaldehyde dehydrogenase;acetaldehyde dehydrogenase (NAD+) | acetaldehyde + NAD+ + H2O → acetate + NADH + 2 H+ | system | 1.2.1.3 | WP_004853428.1 | -
ACETATE--COA-LIGASE-RXN: acetyl-coA synthetase;acetate:CoA ligase (AMP-forming);acetyl CoA synthetase;acetyl-CoA synthetase (AMP-forming) | acetate + ATP + coenzyme A → acetyl-CoA + AMP + diphosphate | system | 6.2.1.1 | WP_047724829.1 | -

Genes: WP_047723175.1, WP_047724829.1, WP_004853428.1